Model Exported from COBRA Toolbox (emilpaulitz/PCM): MetaCyc:urea cycle
Organism: an organism or community that the file does not name
5 reactions and 15 genes.

1. rxn07456 (R07641), EC 6.3.5.5
   2 Adenosine 5-triphosphate + Ammonia + Bicarbonate -> 2 Adenosine 5-diphosphate + Orthophosphate + 2 H+, proton + Carbamoyl phosphate  (chloroplast)
   Genes: CFC21_065334 or CFC21_071076 or CFC21_077062 or lcl_CM022217.1_prot_KAF7022644.1_2684 or lcl_CM022218.1_prot_KAF7029647.1_3154 or lcl_CM022219.1_prot_KAF7036665.1_2677

2. 2-(Nomega-L-arginino)succinate arginine-lyase (fumarate-forming) (R01086), EC 4.3.2.1
   N-(L-Arginino)succinate <-> L-Arginine + 2 H+, proton + Fumarate  (chloroplast)

3. L-arginine amidinohydrolase (R00551), EC 3.5.3.1
   H2O, water + L-Arginine <-> L-Ornithine + Urea  (chloroplast)
   Genes: lcl_CM022215.1_prot_KAF7005876.1_573 or lcl_CM022216.1_prot_KAF7013190.1_409
   Note: Imported from aragem model, gpr from Uniprot

4. Carbamoyl-phosphate:L-ornithine carbamoyltransferase (R01398), EC 2.1.3.3
   L-Ornithine + Carbamoyl phosphate <-> Orthophosphate + L-Citrulline  (chloroplast)
   Genes: CFC21_031039 or CFC21_088881 or CFC21_093326

5. L-Citrulline:L-aspartate ligase (AMP-forming) (R01954), EC 6.3.4.5
   Adenosine 5-triphosphate + Aspartate + L-Citrulline -> Diphosphate, Pyrophosphate + Adenosine 5-monophosphate + N-(L-Arginino)succinate  (chloroplast)
   Genes: CFC21_002561 or CFC21_007303 or lcl_CM022211.1_prot_KAF6984578.1_3144 or lcl_CM022212.1_prot_KAF6990052.1_3254

Genes: CFC21_031039, CFC21_088881, CFC21_093326, CFC21_002561, CFC21_007303, lcl_CM022211.1_prot_KAF6984578.1_3144, lcl_CM022212.1_prot_KAF6990052.1_3254, CFC21_065334, CFC21_071076, CFC21_077062, lcl_CM022217.1_prot_KAF7022644.1_2684, lcl_CM022218.1_prot_KAF7029647.1_3154, lcl_CM022219.1_prot_KAF7036665.1_2677, lcl_CM022215.1_prot_KAF7005876.1_573, lcl_CM022216.1_prot_KAF7013190.1_409